One subsystem of E. coli iJR904 (bioasp/meneco-pp), a genome-scale metabolic model of an organism or community that the file does not name: 6 reactions.
The model file names no subsystems; reactions are grouped by the subsystem or pathway that their identifiers have in BiGG, VMH, KEGG or MetaCyc, so a group may be only a fragment of its pathway.

1. Aminoacetone:oxygen oxidoreductase(deaminating)(flavin-containing), EC 1.4.3.21, 1.4.3.4, 1.4.3.6
   Aminoacetone + H2O + O2 → Hydrogen peroxide + Methylglyoxal + Ammonium  (cytosol)

2. Aldose reductase (methylglyoxal), EC 1.1.1, 1.1.1.-
   H+ + Methylglyoxal + Nicotinamide adenine dinucleotide phosphate - reduced → Acetol cytosol + Nicotinamide adenine dinucleotide phosphate  (cytosol)

3. D-Lactaldehyde:NAD+ 1-oxidoreductase, EC 1.1.1.78, 1.1.1.79
   H+ + Methylglyoxal + Nicotinamide adenine dinucleotide - reduced → lald-D + Nicotinamide adenine dinucleotide  (cytosol)

4. Lactoylglutathione lyase, EC 4.4.1.5
   Reduced glutathione + Methylglyoxal → (R)-S-Lactoylglutathione  (cytosol)

5. Hydroxyacylglutathione hydrolase, EC 3.1.2.6
   H2O + (R)-S-Lactoylglutathione → Reduced glutathione + H+ + lac-D  (cytosol)

6. Methylglyoxal synthase, EC 4.2.3.3
   Dihydroxyacetone phosphate → Methylglyoxal + Phosphate  (cytosol)

Subsystem: Methylglyoxal Metabolism